Pantothenate and CoA biosynthesis in Desulfovibrio piger (metagenomic species pangenome msp_0195)
Subsystem of Gut microbiome atlas model msp_0195, a genome-scale metabolic model of Desulfovibrio piger (metagenomic species pangenome msp_0195). It holds 13 reactions.
The model file names no subsystems; reactions are grouped by the subsystem or pathway that their identifiers have in BiGG, VMH, KEGG or MetaCyc, so a group may be only a fragment of its pathway.

1. 2-Acetolactate pyruvate-lyase (carboxylating), EC 2.2.1.6, 4.1.3.18
   2 Pyruvate + H+ → CO2 + ALCTT  (cytosol)

2. 2,3-Dihydroxy-3-methylbutanoate:NADP+ oxidoreductase (isomerizing), EC 1.1.1.86
   NADPH + H+ + ALCTT → NADP + 2,3-Dihydroxy-isovalerate  (cytosol)

3. 2,3-Dihydroxy-3-methylbutanoate hydro-lyase, EC 4.2.1.9
   2,3-Dihydroxy-isovalerate → H2O + 3-Methyl-2-oxobutanoate  (cytosol)

4. 5,10-Methylenetetrahydrofolate:3-methyl-2-oxobutanoate, EC 2.1.2.11
   H2O + 3-Methyl-2-oxobutanoate + 5-10-Methylenetetrahydrofolate ⇌ Tetrahydrofolate + 2-Dehydropantoate  (cytosol)

5. ATP:pantothenate 4'-phosphotransferase, EC 2.7.1.33, 2.7.1.34
   ATP + Pantetheine → ADP + Phosphopantetheine  (cytosol)

6. ATP:pantetheine-4'-phosphate adenylyltransferase, EC 2.7.7.3
   ATP + Phosphopantetheine ⇌ PPi + Dephospho-CoA  (cytosol)

7. ATP:dephospho-CoA 3'-phosphotransferase, EC 2.7.1.24
   ATP + Dephospho-CoA → ADP + CoA  (cytosol)

8. Dephospho-CoA nucleotidohydrolase, EC 3.6.1.9
   H2O + Dephospho-CoA → AMP + Phosphopantetheine  (cytosol)

9. ATP:pantothenate 4'-phosphotransferase, EC 2.7.1.33
   ATP + N-Pantothenoylcysteine ⇌ ADP + (R)-4'-Phosphopantothenoyl-L-cysteine  (cytosol)

10. N-[(R)-4'-Phosphopantothenoyl]-L-cysteine carboxy-lyase, EC 4.1.1.36
   H+ + (R)-4'-Phosphopantothenoyl-L-cysteine → CO2 + Phosphopantetheine  (cytosol)

11. CoA:apo-[acyl-carrier-protein] pantetheinephosphotransferase, EC 2.7.8.7
   CoA + apo-ACP → Adenosine 3-5-bisphosphate + ACP  (cytosol)

12. ATP:pantothenate 4'-phosphotransferase, EC 2.7.1.33
   ATP + PAN → ADP + 4-phosphopantothenate  (cytosol)

13. phosphopantothenate-cysteine ligase, EC 6.3.2.5
   CTP + L-Cysteine + 4-phosphopantothenate → PPi + CMP + (R)-4'-Phosphopantothenoyl-L-cysteine  (cytosol)